A KEGG organism pathway
Organism: Actinobacteria bacterium (Prokaryotes > Bacteria > Actinomycetota > unclassified Actinomycetes)
Derived from the reference map by orthology, which does not show that the pathway is active here.
Only part of this genome's gene assignments is listed here.

Reaction sequence 1 (genes listed for only part of it):
(1) Palmitoyl-CoA => trans-Hexadec-2-enoyl-CoA. Palmitoyl-CoA + FAD <=> trans-Hexadec-2-enoyl-CoA + FADH2 (R01279, EC 1.3.8.7). Catalysed by acyl-CoA dehydrogenase: IMCC26256_111872, IMCC26256_11664, IMCC26256_11729.
(2) trans-Hexadec-2-enoyl-CoA <=> (S)-3-Hydroxyhexadecanoyl-CoA. (S)-3-Hydroxyhexadecanoyl-CoA <=> trans-Hexadec-2-enoyl-CoA + H2O (R04738, EC 4.2.1.17). Catalysed by enoyl-CoA hydratase: IMCC26256_111599, IMCC26256_11405.
(3) (S)-3-Hydroxyhexadecanoyl-CoA <=> 3-Oxopalmitoyl-CoA. Reaction R04737.
(4) 3-Oxopalmitoyl-CoA <=> Tetradecanoyl-CoA + Acetyl-CoA. Tetradecanoyl-CoA + Acetyl-CoA <=> CoA + 3-Oxopalmitoyl-CoA (R03991, EC 2.3.1.16). Catalysed by acetyl-CoA acyltransferase: IMCC26256_111842, IMCC26256_11715, IMCC26256_1140.
(5) Tetradecanoyl-CoA => trans-Tetradec-2-enoyl-CoA. Tetradecanoyl-CoA + FAD <=> trans-Tetradec-2-enoyl-CoA + FADH2 (R03990, EC 1.3.8.7). Catalysed by acyl-CoA dehydrogenase: IMCC26256_111872, IMCC26256_11664, IMCC26256_11729.
(6) trans-Tetradec-2-enoyl-CoA <=> (S)-3-Hydroxytetradecanoyl-CoA. (S)-3-Hydroxytetradecanoyl-CoA <=> trans-Tetradec-2-enoyl-CoA + H2O (R04740, EC 4.2.1.17). Catalysed by enoyl-CoA hydratase: IMCC26256_111599, IMCC26256_11405.
(7) (S)-3-Hydroxytetradecanoyl-CoA <=> 3-Oxotetradecanoyl-CoA. Reaction R04739.
(8) 3-Oxotetradecanoyl-CoA <=> Lauroyl-CoA + Acetyl-CoA. Lauroyl-CoA + Acetyl-CoA <=> CoA + 3-Oxotetradecanoyl-CoA (R03858, EC 2.3.1.16). Catalysed by acetyl-CoA acyltransferase: IMCC26256_111842, IMCC26256_11715, IMCC26256_1140.
(9) Lauroyl-CoA => 2-trans-Dodecenoyl-CoA. Lauroyl-CoA + FAD <=> 2-trans-Dodecenoyl-CoA + FADH2 (R03857, EC 1.3.8.7). Catalysed by acyl-CoA dehydrogenase: IMCC26256_111872, IMCC26256_11664, IMCC26256_11729.
(10) 2-trans-Dodecenoyl-CoA <=> (S)-3-Hydroxydodecanoyl-CoA. (S)-3-Hydroxydodecanoyl-CoA <=> 2-trans-Dodecenoyl-CoA + H2O (R04170, EC 4.2.1.17). Catalysed by enoyl-CoA hydratase: IMCC26256_111599, IMCC26256_11405.
(11) (S)-3-Hydroxydodecanoyl-CoA <=> 3-Oxododecanoyl-CoA. Reaction R04741.
(12) 3-Oxododecanoyl-CoA <=> Decanoyl-CoA + Acetyl-CoA. Decanoyl-CoA + Acetyl-CoA <=> CoA + 3-Oxododecanoyl-CoA (R04742, EC 2.3.1.16). Catalysed by acetyl-CoA acyltransferase: IMCC26256_111842, IMCC26256_11715, IMCC26256_1140.
(13) Decanoyl-CoA => trans-Dec-2-enoyl-CoA. Decanoyl-CoA + FAD <=> trans-Dec-2-enoyl-CoA + FADH2 (R04754, EC 1.3.8.7). Catalysed by acyl-CoA dehydrogenase: IMCC26256_111872, IMCC26256_11664, IMCC26256_11729.
(14) trans-Dec-2-enoyl-CoA <=> (S)-Hydroxydecanoyl-CoA. (S)-Hydroxydecanoyl-CoA <=> trans-Dec-2-enoyl-CoA + H2O (R04744, EC 4.2.1.17). Catalysed by enoyl-CoA hydratase: IMCC26256_111599, IMCC26256_11405.
(15) (S)-Hydroxydecanoyl-CoA <=> 3-Oxodecanoyl-CoA. Reaction R04743.
(16) 3-Oxodecanoyl-CoA <=> Octanoyl-CoA + Acetyl-CoA. Octanoyl-CoA + Acetyl-CoA <=> CoA + 3-Oxodecanoyl-CoA (R03778, EC 2.3.1.16). Catalysed by acetyl-CoA acyltransferase: IMCC26256_111842, IMCC26256_11715, IMCC26256_1140.
(17) Octanoyl-CoA => trans-Oct-2-enoyl-CoA. Octanoyl-CoA + FAD <=> trans-Oct-2-enoyl-CoA + FADH2 (R03777, EC 1.3.8.7). Catalysed by acyl-CoA dehydrogenase: IMCC26256_111872, IMCC26256_11664, IMCC26256_11729.
(18) trans-Oct-2-enoyl-CoA <=> (S)-3-Hydroxyoctanoyl-CoA. (S)-3-Hydroxyoctanoyl-CoA <=> trans-Oct-2-enoyl-CoA + H2O (R04746, EC 4.2.1.17). Catalysed by enoyl-CoA hydratase: IMCC26256_111599, IMCC26256_11405.
(19) (S)-3-Hydroxyoctanoyl-CoA <=> 3-Oxooctanoyl-CoA. Reaction R04745.
(20) 3-Oxooctanoyl-CoA <=> Hexanoyl-CoA + Acetyl-CoA. Hexanoyl-CoA + Acetyl-CoA <=> CoA + 3-Oxooctanoyl-CoA (R04747, EC 2.3.1.16). Catalysed by acetyl-CoA acyltransferase: IMCC26256_111842, IMCC26256_11715, IMCC26256_1140.
(21) Hexanoyl-CoA => trans-Hex-2-enoyl-CoA. Hexanoyl-CoA + FAD <=> trans-Hex-2-enoyl-CoA + FADH2 (R04751, EC 1.3.8.7). Catalysed by acyl-CoA dehydrogenase: IMCC26256_111872, IMCC26256_11664, IMCC26256_11729.
(22) trans-Hex-2-enoyl-CoA <=> (S)-Hydroxyhexanoyl-CoA. (S)-Hydroxyhexanoyl-CoA <=> trans-Hex-2-enoyl-CoA + H2O (R04749, EC 4.2.1.17). Catalysed by enoyl-CoA hydratase: IMCC26256_111599, IMCC26256_11405.
(23) (S)-Hydroxyhexanoyl-CoA <=> 3-Oxohexanoyl-CoA. Reaction R04748.
(24) 3-Oxohexanoyl-CoA <=> Butanoyl-CoA + Acetyl-CoA. Acetyl-CoA + Butanoyl-CoA <=> CoA + 3-Oxohexanoyl-CoA (R01177, EC 2.3.1.16, 2.3.1.9). Catalysed by acetyl-CoA C-acetyltransferase: IMCC26256_111310, IMCC26256_111355, IMCC26256_111702, IMCC26256_111792, IMCC26256_111842, IMCC26256_11568, IMCC26256_11715, IMCC26256_11919; acetyl-CoA acyltransferase: IMCC26256_111842, IMCC26256_11715, IMCC26256_1140.
(25) Butanoyl-CoA <=> Crotonoyl-CoA. Butanoyl-CoA + FAD <=> FADH2 + Crotonoyl-CoA (R01175, EC 1.3.8.7). Catalysed by acyl-CoA dehydrogenase: IMCC26256_111872, IMCC26256_11664, IMCC26256_11729.
(26) Crotonoyl-CoA <=> (S)-3-Hydroxybutanoyl-CoA. (S)-3-Hydroxybutanoyl-CoA <=> Crotonoyl-CoA + H2O (R03026, EC 4.2.1.17). Catalysed by enoyl-CoA hydratase: IMCC26256_111599, IMCC26256_11405.
(27) (S)-3-Hydroxybutanoyl-CoA <=> Acetoacetyl-CoA. Reaction R01975.
(28) Acetoacetyl-CoA <=> Acetyl-CoA. 2 Acetyl-CoA <=> CoA + Acetoacetyl-CoA (R00238, EC 2.3.1.16, 2.3.1.9). Catalysed by acetyl-CoA C-acetyltransferase: IMCC26256_111310, IMCC26256_111355, IMCC26256_111702, IMCC26256_111792, IMCC26256_111842, IMCC26256_11568, IMCC26256_11715, IMCC26256_11919; acetyl-CoA acyltransferase: IMCC26256_111842, IMCC26256_11715, IMCC26256_1140.

Further reactions:
* Acetoacetyl-[acp] => (3R)-3-Hydroxybutanoyl-[acyl-carrier protein]. (3R)-3-Hydroxybutanoyl-[acyl-carrier protein] + NADP+ <=> Acetoacetyl-[acp] + NADPH + H+ (R04533, EC 1.1.1.100). Catalysed by 3-oxoacyl-[acyl-carrier protein] reductase: IMCC26256_11601.
* But-2-enoyl-[acyl-carrier protein] => Butyryl-[acp]. Butyryl-[acp] + NAD+ <=> But-2-enoyl-[acyl-carrier protein] + NADH + H+ (R04429, EC 1.3.1.9). Catalysed by enoyl-[acyl-carrier protein] reductase II: IMCC26256_11143.
* 3-Oxohexanoyl-[acp] => (3R)-3-Hydroxyhexanoyl-[acyl-carrier protein]. (3R)-3-Hydroxyhexanoyl-[acyl-carrier protein] + NADP+ <=> 3-Oxohexanoyl-[acp] + NADPH + H+ (R04953, EC 1.1.1.100). Catalysed by 3-oxoacyl-[acyl-carrier protein] reductase: IMCC26256_11601.
* trans-Hex-2-enoyl-[acp] => Hexanoyl-[acp]. Hexanoyl-[acp] + NAD+ <=> trans-Hex-2-enoyl-[acp] + NADH + H+ (R04955, EC 1.3.1.9). Catalysed by enoyl-[acyl-carrier protein] reductase II: IMCC26256_11143.
* 3-Oxooctanoyl-[acp] => (3R)-3-Hydroxyoctanoyl-[acyl-carrier protein]. (3R)-3-Hydroxyoctanoyl-[acyl-carrier protein] + NADP+ <=> 3-Oxooctanoyl-[acp] + NADPH + H+ (R04536, EC 1.1.1.100). Catalysed by 3-oxoacyl-[acyl-carrier protein] reductase: IMCC26256_11601.
* trans-Oct-2-enoyl-[acp] => Octanoyl-[acp]. Octanoyl-[acp] + NAD+ <=> trans-Oct-2-enoyl-[acp] + NADH + H+ (R04958, EC 1.3.1.9). Catalysed by enoyl-[acyl-carrier protein] reductase II: IMCC26256_11143.
* 3-Oxodecanoyl-[acp] => (3R)-3-Hydroxydecanoyl-[acyl-carrier protein]. (3R)-3-Hydroxydecanoyl-[acyl-carrier protein] + NADP+ <=> 3-Oxodecanoyl-[acp] + NADPH (R04534, EC 1.1.1.100). Catalysed by 3-oxoacyl-[acyl-carrier protein] reductase: IMCC26256_11601.
* trans-Dec-2-enoyl-[acp] => Decanoyl-[acp]. Decanoyl-[acp] + NAD+ <=> trans-Dec-2-enoyl-[acp] + NADH + H+ (R04961, EC 1.3.1.9). Catalysed by enoyl-[acyl-carrier protein] reductase II: IMCC26256_11143.
* 3-Oxododecanoyl-[acp] => (3R)-3-Hydroxydodecanoyl-[acyl-carrier protein]. (3R)-3-Hydroxydodecanoyl-[acyl-carrier protein] + NADP+ <=> 3-Oxododecanoyl-[acp] + NADPH + H+ (R04964, EC 1.1.1.100). Catalysed by 3-oxoacyl-[acyl-carrier protein] reductase: IMCC26256_11601.
* trans-Dodec-2-enoyl-[acp] => Dodecanoyl-[acyl-carrier protein]. Dodecanoyl-[acyl-carrier protein] + NAD+ <=> trans-Dodec-2-enoyl-[acp] + NADH + H+ (R04724, EC 1.3.1.9). Catalysed by enoyl-[acyl-carrier protein] reductase II: IMCC26256_11143.
* 3-Oxotetradecanoyl-[acp] => (3R)-3-Hydroxytetradecanoyl-[acyl-carrier protein]. (3R)-3-Hydroxytetradecanoyl-[acyl-carrier protein] + NADP+ <=> 3-Oxotetradecanoyl-[acp] + NADPH + H+ (R04566, EC 1.1.1.100). Catalysed by 3-oxoacyl-[acyl-carrier protein] reductase: IMCC26256_11601.
* trans-Tetradec-2-enoyl-[acp] => Tetradecanoyl-[acp]. Tetradecanoyl-[acp] + NAD+ <=> trans-Tetradec-2-enoyl-[acp] + NADH + H+ (R04966, EC 1.3.1.9). Catalysed by enoyl-[acyl-carrier protein] reductase II: IMCC26256_11143.
* 3-Oxohexadecanoyl-[acp] => (3R)-3-Hydroxypalmitoyl-[acyl-carrier protein]. (3R)-3-Hydroxypalmitoyl-[acyl-carrier protein] + NADP+ <=> 3-Oxohexadecanoyl-[acp] + NADPH + H+ (R04543, EC 1.1.1.100). Catalysed by 3-oxoacyl-[acyl-carrier protein] reductase: IMCC26256_11601.
* trans-Hexadec-2-enoyl-[acp] => Hexadecanoyl-[acp]. Hexadecanoyl-[acp] + NAD+ <=> trans-Hexadec-2-enoyl-[acp] + NADH + H+ (R04969, EC 1.3.1.9). Catalysed by enoyl-[acyl-carrier protein] reductase II: IMCC26256_11143.
* Acetyl-CoA => Malonyl-CoA. ATP + Acetyl-CoA + HCO3- <=> ADP + Orthophosphate + Malonyl-CoA (R00742, EC 6.4.1.2). Catalysed by acetyl-CoA carboxylase biotin carboxyl carrier protein: IMCC26256_111780; acetyl-CoA/propionyl-CoA/long-chain acyl-CoA carboxylase, biotin carboxylase, biotin carboxyl carrier protein: IMCC26256_111658.
* Hexadecanoic acid => Palmitoyl-CoA. ATP + Hexadecanoic acid + CoA <=> AMP + Palmitoyl-CoA + Diphosphate (R01280, EC 6.2.1.3). Catalysed by long-chain-fatty-acid---CoA ligase: IMCC26256_112224, IMCC26256_1176.
* 3-Oxostearoyl-[acp] => (3R)-3-Hydroxyoctadecanoyl-[acyl-carrier protein]. 3-Oxostearoyl-[acp] + NADPH + H+ <=> (3R)-3-Hydroxyoctadecanoyl-[acyl-carrier protein] + NADP+ (R07763, EC 1.1.1.100). Catalysed by 3-oxoacyl-[acyl-carrier protein] reductase: IMCC26256_11601.
* (2E)-Octadecenoyl-[acp] => Octadecanoyl-[acyl-carrier protein]. (2E)-Octadecenoyl-[acp] + NADH + H+ <=> Octadecanoyl-[acyl-carrier protein] + NAD+ (R07765, EC 1.3.1.9). Catalysed by enoyl-[acyl-carrier protein] reductase II: IMCC26256_11143.
* Links Stearoyl-CoA and Oleoyl-CoA. Stearoyl-CoA + 2 Ferrocytochrome b5 + Oxygen + 2 H+ <=> Oleoyl-CoA + 2 Ferricytochrome b5 + 2 H2O (R02222, EC 1.14.19.1). Catalysed by stearoyl-CoA desaturase (Delta-9 desaturase): IMCC26256_11892.

The pathway described above: Fatty acid metabolism - Actinobacteria bacterium
KEGG pathway abai01212
Class: Pathway map

Modules complete in this genome:
* beta-Oxidation, acyl-CoA synthesis (M00086)
